Methionine and cysteine metabolism in Escherichia coli O104 H4 str Ec12 0465
Subsystem of AGORA2 Escherichia coli O104 H4 str Ec12 0465, a genome-scale metabolic model of Escherichia coli O104 H4 str Ec12 0465, version 2.01. It holds 30 reactions and 42 genes.

reaction | equation | compartment | EC | gene rule | PMID
homoserine O-succinyltransferase | L-homoserine + Succinyl-CoA -> CoA + O-Succinyl-L-homoserine | cytosol | 2.3.1.46 | 1240778.3.5053.peg | -
O-succinylhomoserine lyase reversible | L-cysteine + O-Succinyl-L-homoserine <-> L-cystathionine + H+ + Succinate | cytosol | 4.2.99.9 | AK820_RS25060 or WP_001297633.1 | -
cystathionine b-lyase | L-cystathionine + H2O -> L-homocysteine + Ammonium + Pyruvate | cytosol | 4.4.1.8 | 1240778.3.3930_18.peg | -
Adenosylhomocysteinase | S-Adenosyl-L-homocysteine + H2O <-> Adenosine + L-homocysteine | cytosol | 3.3.1.1 | WP_001007142.1 | -
Cystathionine Beta-Synthase | L-homocysteine + L-serine -> L-cystathionine + H2O | cytosol | 4.2.1.22 | 1240778.3.3214_5.peg or 1240778.3.3221_7.peg | -
Methionine Synthase | 5-Methyltetrahydrofolate + L-homocysteine -> H+ + L-methionine + 5,6,7,8-Tetrahydrofolate | cytosol | 2.1.1.13 | 1240778.3.5060.peg | -
Methionine Adenosyltransferase | ATP + H2O + L-methionine -> S-Adenosyl-L-methionine + phosphate + Diphosphate | cytosol | 2.5.1.6 | AK820_RS18905 or AK820_RS28195 | -
Methyltransferase | 5 Methyltetrahydropteroyltri L glutamate + S-Adenosyl-L-homocysteine + H+ <-> S-Adenosyl-L-methionine + Tetrahydropteroyltri L glutamate | cytosol | 2.1.1.- | AK820_RS24450 or WP_000153961.1 | -
S-adenosyl-L-methionine:(S)-coclaurine-N-methyltransferase | S-Adenosyl-L-methionine + (S)-Coclaurine <-> S-Adenosyl-L-homocysteine + H+ + (S)-N-Methylcoclaurine | cytosol | - | AK820_RS10695 or WP_001286556.1 | -
S-adenosylhomocysteine nucleosidase reversible | S-Adenosyl-L-homocysteine + H2O <-> Adenine + S-Ribosyl-L-homocysteine | cytosol | 3.2.2.9 | AK820_RS02500 and AK820_RS02500 | -
S-ribosylhomocysteine cleavage enzyme | S-Ribosyl-L-homocysteine -> 4,5-dihydroxy-2,3-pentanedione + L-homocysteine | cytosol | 4.4.1.21 | AK820_RS17475 or WP_001130210.1 | -
5 methyltetrahydropteroyltriglutamate homocysteine S methyltransferase | 5 Methyltetrahydropteroyltri L glutamate + L-homocysteine -> L-methionine + Tetrahydropteroyltri L glutamate | cytosol | 2.1.1.14 | 1240778.3.4868_18.peg | -
methionine g lyase | H2O + L-methionine -> 2-Oxobutanoate + Methanethiol + Ammonium | cytosol | 4.4.1.11 | AK820_RS13580 | -
O-succinylhomoserine lyase (elimination), reversible | H2O + O-Succinyl-L-homoserine <-> 2-Oxobutanoate + H+ + Ammonium + Succinate | cytosol | 4.2.99.9 | AK820_RS25060 or WP_001297633.1 | -
L-methionine methanethiol-lyase | L-methionine <-> 2-Aminobut-2-enoate + Methanethiol | cytosol | - | AK820_RS13580 | -
L-methionine-S-oxide reductase, reversible | L-Methionine Sulfoxide + Reduced thioredoxin <-> H2O + L-methionine + Oxidized thioredoxin | cytosol | 1.8.4.13, 1.8.4.14 | AK820_RS00625 | -
cysteine synthase (Thiosulfate) | O-Acetyl-L-serine + Reduced thioredoxin + thiosulfate(2-) <-> Acetate + L-cysteine + H+ + Sulfite + Oxidized thioredoxin | cytosol | 2.5.1.47 | AK820_RS16210 | -
Cysteine Desulfhydrase | L-cysteine + H2O -> Hydrogen sulfide + Ammonium + Pyruvate | cytosol | 4.4.1.1 | WP_001315867.1 or AK820_RS19725 | -
cysteine synthase | O-Acetyl-L-serine + Hydrogen sulfide -> Acetate + L-cysteine + H+ | cytosol | 2.5.1.47 | 1240778.3.3214_5.peg or 1240778.3.3221_7.peg | -
Cysteine Transaminase | 2-Oxoglutarate + L-cysteine <-> L-glutamate + 3-mercaptopyruvate | cytosol | 2.6.1.1, 2.6.1.3 | WP_000612044.1 | -
2-keto-4-methylthiobutyrate transamination | 2-keto-4-methylthiobutyrate + L-glutamate -> 2-Oxoglutarate + L-methionine | cytosol | 2.6.1.5, 2.6.1.57 | AK820_RS04665 | -
3-Mercaptopyruvate:Cyanide Sulfurtransferase | 3-mercaptopyruvate + Sulfite -> Pyruvate + thiosulfate(2-) | cytosol | 2.8.1.2 | AK820_RS05860 or WP_000951213.1 | -
3-sulfolactate bisulfite-lyase | 3-Sulfolactate <-> H+ + Pyruvate + Sulfite | cytosol | - | WP_001237796.1 or AK820_RS11610 | -
3-Mercaptolactate:NAD+ Oxidoreductase | 3-Mercaptolactate + NAD+ <-> H+ + 3-mercaptopyruvate + NADH | cytosol | 1.1.1.27 | AK820_RS22940 | -
3-Mercaptopyruvate Sulfurtransferase | hydrogen cyanide + 3-mercaptopyruvate -> H+ + Pyruvate + thiocyanate | cytosol | 2.8.1.2 | AK820_RS05860 or WP_000951213.1 | -
O-Acetyl-L-homoserine succinate-lyase (adding cysteine) | O-Acetyl-L-homoserine + L-cysteine -> Acetate + L-cystathionine + H+ | cytosol | 2.5.1.48 | 1240778.3.4985.peg | -
S-adenosyl-L-methionine:S-adenosyl-L-methionine 3-amino-3-carboxypropyltransferase | 3 S-Adenosyl-L-methionine <-> 3 5-Methylthioadenosine + 4 H+ + Nicotianamine | cytosol | - | AK820_RS16210 | -
RE3009C | Phosphoadenosine phosphosulfate + Reduced thioredoxin -> 2 H+ + adenosine 3,5-bismonophosphate(4-) + Sulfite + Oxidized thioredoxin | cytosol | - | (AK820_RS17905 and unknown gene) or (WP_000213043.1 or WP_000526492.1) | -
Serine acetyltransferase (EC 2.3.1.30) | Acetyl-CoA + L-serine -> O-Acetyl-L-serine + CoA | cytosol | 2.3.1.30 | 1240778.3.2405_1.peg or 1240778.3.4577_1.peg or 1240778.3.694_4.peg | -
L-Serine Ammonia-Lyase Ec:4.3.1.17 | L-serine -> Ammonium + Pyruvate | cytosol | 4.3.1.17 | WP_000624298.1 or WP_000622115.1 or ((AK820_RS18085 or AK820_RS12730 or AK820_RS20255) and (AK820_RS12730 or AK820_RS18085 or AK820_RS20255)) | -